One subsystem of SRR9206443.asm1 (Gibbons-Lab/2021_microbiome_course_data), a genome-scale metabolic model of an organism or community that the file does not name: 15 reactions and 18 genes.
The model file names no subsystems; reactions are grouped by the subsystem or pathway that their identifiers have in BiGG, VMH, KEGG or MetaCyc, so a group may be only a fragment of its pathway.

1. Glucose 6-phosphate dehydrogenase, EC 1.1.1.363, 1.1.1.49
   D-Glucose 6-phosphate + NADP+ ⇌ 6-phospho-D-glucono-1,5-lactone + H+ + NADPH  (cytosol)
   Genes: k141_77_7

2. 6-phosphogluconolactonase, EC 3.1.1.31
   6-phospho-D-glucono-1,5-lactone + H2O → 6-Phospho-D-gluconate + H+  (cytosol)
   Genes: k141_176_11 or k141_197_6 or k141_69_69 or k141_77_7 or k141_77_8

3. 6-phosphogluconate dehydratase, EC 4.2.1.12
   6-Phospho-D-gluconate → 2-Dehydro-3-deoxy-D-gluconate 6-phosphate + H2O  (cytosol)
   Genes: k141_180_28

4. 2-dehydro-3-deoxy-phosphogluconate aldolase, EC 4.1.2.14, 4.1.2.55
   2-Dehydro-3-deoxy-D-gluconate 6-phosphate → Glyceraldehyde 3-phosphate + Pyruvate  (cytosol)
   Genes: k141_158_50

5. Transaldolase, EC 2.2.1.2
   Glyceraldehyde 3-phosphate + Sedoheptulose 7-phosphate ⇌ D-Erythrose 4-phosphate + D-Fructose 6-phosphate  (cytosol)
   Genes: k141_70_3

6. Sedoheptulose 1,7-bisphosphate D-glyceraldehyde-3-phosphate-lyase, EC 4.1.2.13
   Sedoheptulose 1,7-bisphosphate ⇌ Dihydroxyacetone phosphate + D-Erythrose 4-phosphate  (cytosol)
   Genes: k141_116_15

7. Transketolase, EC 2.2.1.1
   D-Erythrose 4-phosphate + D-Xylulose 5-phosphate ⇌ D-Fructose 6-phosphate + Glyceraldehyde 3-phosphate  (cytosol)
   Genes: k141_107_2

8. Transketolase, EC 2.2.1.1
   Alpha-D-Ribose 5-phosphate + D-Xylulose 5-phosphate ⇌ Glyceraldehyde 3-phosphate + Sedoheptulose 7-phosphate  (cytosol)
   Genes: k141_107_2

9. Phosphofructokinase (s7p), EC 2.7.1.11
   ATP + Sedoheptulose 7-phosphate → ADP + H+ + Sedoheptulose 1,7-bisphosphate  (cytosol)
   Genes: k141_180_43 or k141_18_57

10. Sedoheptulose-bisphosphatase, EC 3.1.3.11, 3.1.3.37
   H2O + Sedoheptulose 1,7-bisphosphate → Phosphate + Sedoheptulose 7-phosphate  (cytosol)
   Genes: k141_145_1

11. Phosphogluconate dehydrogenase, EC 1.1.1.351, 1.1.1.44
   6-Phospho-D-gluconate + NADP+ → CO2 + NADPH + D-Ribulose 5-phosphate  (cytosol)
   Genes: k141_77_6

12. Ribulose 5-phosphate 3-epimerase, EC 5.1.3.1
   D-Ribulose 5-phosphate ⇌ D-Xylulose 5-phosphate  (cytosol)
   Genes: k141_81_36

13. Ribose-5-phosphate isomerase, EC 5.3.1.6
   Alpha-D-Ribose 5-phosphate ⇌ D-Ribulose 5-phosphate  (cytosol)
   Genes: k141_107_3 or k141_148_26

14. Glucose 6 phosphate isomerase, EC 5.1.3.15, 5.3.1.9
   D-Glucose 6-phosphate ⇌ Beta D glucose 6 phosphate  (cytosol)
   Genes: k141_19_1

15. Beta-D-Glucose-6-phosphate NADP+ 1-oxoreductase, EC 1.1.1.363, 1.1.1.49
   Beta D glucose 6 phosphate + NADP+ → 6-phospho-D-glucono-1,5-lactone + H+ + NADPH  (cytosol)
   Genes: k141_77_7

Subsystem: Pentose phosphate pathway